One subsystem of Rm1021_BL225C (diCenzo-GC/S_meliloti_pSymA_swapping), a genome-scale metabolic model of an organism or community that the file does not name: 6 reactions and 8 genes.
The model file names no subsystems; reactions are grouped by the subsystem or pathway that their identifiers have in BiGG, VMH, KEGG or MetaCyc, so a group may be only a fragment of its pathway.

1. Propinol adenylate:CoA ligase (AMP-forming), EC 6.2.1.1, 6.2.1.17
   CoA + Propionyladenylate → AMP + Propionyl-CoA  (cytoplasm)
   Genes: (smc04093 or smc04095 or smc00741) or ((smc04093 or smc04095 or smc00741))

2. Propanoate:CoA ligase (ADP-forming), EC 6.2.1.13
   CoA + ATP + Propionate ⇌ Phosphate + ADP + Propionyl-CoA  (cytoplasm)
   Genes: (smc04093 or smc04095 or smc00741) or ((smc04093 or smc04095 or smc00741))

3. acetyl-CoA:phosphate acetyltransferase, EC 2.3.1.-, 2.3.1.222, 2.3.1.8
   H+ + Phosphate + Propionyl-CoA ⇌ CoA + Propionyl phosphate  (cytoplasm)
   Genes: Annotated_BL225C.CDS.12426 or ((Annotated_BL225C.CDS.11280))

4. ATP:acetate phosphotransferase, EC 2.7.2.1, 2.7.2.15
   H+ + ATP + Propionate ⇌ ADP + Propionyl phosphate  (cytoplasm)
   Genes: Annotated_BL225C.CDS.12540 or ((Annotated_BL225C.CDS.11281))

5. Glycerone-phosphate phospho-lyase, EC 4.2.3.3
   Glycerone-phosphate → H+ + Phosphate + 2-Oxopropanal  (cytoplasm)
   Genes: smc02834 or (smc02834)

6. Propanoate:CoA ligase (AMP-forming), EC 6.2.1.1, 6.2.1.17
   PPi + Propionyladenylate → H+ + ATP + Propionate  (cytoplasm)
   Genes: (smc04093 or smc04095 or smc00741) or ((smc04093 or smc04095 or smc00741))

Subsystem: Propanoate metabolism